ME_matrix_GlcAer_WT (opencobra/cobratoolbox): Reactions with no subsystem (part 166 of 494)
Organism: an organism or community that the file does not name
61636 reactions.

- 2925 EF-G.GTP + 117 EF-Tu.GTP.ala1-tRNA + 78 EF-Tu.GTP.ala2-tRNA + 208 EF-Tu.GTP.arg1-tRNA + 39 EF-Tu.GTP.argX-tRNA + 91 EF-Tu.GTP.asn1-tRNA + 130 EF-Tu.GTP.asp1-tRNA + 26 EF-Tu.GTP.cysT-tRNA + 117 EF-Tu.GTP.gln1-tRNA + 65 EF-Tu.GTP.gln2-tRNA + 273 EF-Tu.GTP.glu1-tRNA + 195 EF-Tu.GTP.gly1-tRNA + 13 EF-Tu.GTP.glyT-tRNA + 13 EF-Tu.GTP.glyU-tRNA + 91 EF-Tu.GTP.hisR-tRNA + 130 EF-Tu.GTP.ile1-tRNA + 156 EF-Tu.GTP.leu1-tRNA + 65 EF-Tu.GTP.leu2-tRNA + 78 EF-Tu.GTP.leuU-tRNA + 104 EF-Tu.GTP.leuZ-tRNA + 130 EF-Tu.GTP.lys1-tRNA + 26 EF-Tu.GTP.met1-tRNA + 91 EF-Tu.GTP.phe1-tRNA + 52 EF-Tu.GTP.pro1-tRNA + 13 EF-Tu.GTP.pro2-tRNA + 13 EF-Tu.GTP.proL-tRNA + 26 EF-Tu.GTP.proM-tRNA + 13 EF-Tu.GTP.ser2-tRNA + 26 EF-Tu.GTP.serT-tRNA + 143 EF-Tu.GTP.serV-tRNA + 26 EF-Tu.GTP.thr1-tRNA + 65 EF-Tu.GTP.thr2-tRNA + 39 EF-Tu.GTP.thr3-tRNA + 13 EF-Tu.GTP.thrU-tRNA + 13 EF-Tu.GTP.trpT-tRNA + 78 EF-Tu.GTP.tyr1-tRNA + 78 EF-Tu.GTP.val1-tRNA + 65 EF-Tu.GTP.val2-tRNA + 26 EF-Tu.GTP.val3-tRNA + 14625 mg2 + rib_ini_b2567_13 -> rib_70_elo1_b2567_13_cplx. tl_elo_b2567_13_rib1, no gene assigned.
- 2912 H2O + rib_70_elo1_b2567_13_cplx -> 2912 EF-G.GDP + 2912 EF-Tu.GDP + 117 ala1_tRNA + 78 ala2_tRNA + 208 arg1_tRNA + 39 argX_tRNA + 91 asn1_tRNA + 130 asp1_tRNA + 26 cysT_tRNA + 13 fmet_tRNA + 117 gln1_tRNA + 65 gln2_tRNA + 260 glu1_tRNA + 195 gly1_tRNA + 13 glyT_tRNA + 13 glyU_tRNA + 5824 H+ + 91 hisR_tRNA + 130 ile1_tRNA + 156 leu1_tRNA + 65 leu2_tRNA + 78 leuU_tRNA + 104 leuZ_tRNA + 130 lys1_tRNA + 26 met1_tRNA + 14625 mg2 + 91 phe1_tRNA + 5824 Phosphate + 52 pro1_tRNA + 13 pro2_tRNA + 13 proL_tRNA + 26 proM_tRNA + rib_70_elo2_b2567_13_cplx + 13 ser2_tRNA + 26 serT_tRNA + 143 serV_tRNA + 26 thr1_tRNA + 65 thr2_tRNA + 39 thr3_tRNA + 13 thrU_tRNA + 13 trpT_tRNA + 78 tyr1_tRNA + 78 val1_tRNA + 65 val2_tRNA + 26 val3_tRNA. tl_elo_b2567_13_rib2, no gene assigned.
- 225 EF-G.GTP + 9 EF-Tu.GTP.ala1-tRNA + 6 EF-Tu.GTP.ala2-tRNA + 16 EF-Tu.GTP.arg1-tRNA + 3 EF-Tu.GTP.argX-tRNA + 7 EF-Tu.GTP.asn1-tRNA + 10 EF-Tu.GTP.asp1-tRNA + 2 EF-Tu.GTP.cysT-tRNA + 9 EF-Tu.GTP.gln1-tRNA + 5 EF-Tu.GTP.gln2-tRNA + 21 EF-Tu.GTP.glu1-tRNA + 15 EF-Tu.GTP.gly1-tRNA + EF-Tu.GTP.glyT-tRNA + EF-Tu.GTP.glyU-tRNA + 7 EF-Tu.GTP.hisR-tRNA + 10 EF-Tu.GTP.ile1-tRNA + 12 EF-Tu.GTP.leu1-tRNA + 5 EF-Tu.GTP.leu2-tRNA + 6 EF-Tu.GTP.leuU-tRNA + 8 EF-Tu.GTP.leuZ-tRNA + 10 EF-Tu.GTP.lys1-tRNA + 2 EF-Tu.GTP.met1-tRNA + 7 EF-Tu.GTP.phe1-tRNA + 4 EF-Tu.GTP.pro1-tRNA + EF-Tu.GTP.pro2-tRNA + EF-Tu.GTP.proL-tRNA + 2 EF-Tu.GTP.proM-tRNA + EF-Tu.GTP.ser2-tRNA + 2 EF-Tu.GTP.serT-tRNA + 11 EF-Tu.GTP.serV-tRNA + 2 EF-Tu.GTP.thr1-tRNA + 5 EF-Tu.GTP.thr2-tRNA + 3 EF-Tu.GTP.thr3-tRNA + EF-Tu.GTP.thrU-tRNA + EF-Tu.GTP.trpT-tRNA + 6 EF-Tu.GTP.tyr1-tRNA + 6 EF-Tu.GTP.val1-tRNA + 5 EF-Tu.GTP.val2-tRNA + 2 EF-Tu.GTP.val3-tRNA + 1125 mg2 + rib_ini_b2567_1 -> rib_70_elo1_b2567_1_cplx. tl_elo_b2567_1_rib1, no gene assigned.
- 224 H2O + rib_70_elo1_b2567_1_cplx -> 224 EF-G.GDP + 224 EF-Tu.GDP + 9 ala1_tRNA + 6 ala2_tRNA + 16 arg1_tRNA + 3 argX_tRNA + 7 asn1_tRNA + 10 asp1_tRNA + 2 cysT_tRNA + fmet_tRNA + 9 gln1_tRNA + 5 gln2_tRNA + 20 glu1_tRNA + 15 gly1_tRNA + glyT_tRNA + glyU_tRNA + 448 H+ + 7 hisR_tRNA + 10 ile1_tRNA + 12 leu1_tRNA + 5 leu2_tRNA + 6 leuU_tRNA + 8 leuZ_tRNA + 10 lys1_tRNA + 2 met1_tRNA + 1125 mg2 + 7 phe1_tRNA + 448 Phosphate + 4 pro1_tRNA + pro2_tRNA + proL_tRNA + 2 proM_tRNA + rib_70_elo2_b2567_1_cplx + ser2_tRNA + 2 serT_tRNA + 11 serV_tRNA + 2 thr1_tRNA + 5 thr2_tRNA + 3 thr3_tRNA + thrU_tRNA + trpT_tRNA + 6 tyr1_tRNA + 6 val1_tRNA + 5 val2_tRNA + 2 val3_tRNA. tl_elo_b2567_1_rib2, no gene assigned.
- 1350 EF-G.GTP + 54 EF-Tu.GTP.ala1-tRNA + 36 EF-Tu.GTP.ala2-tRNA + 96 EF-Tu.GTP.arg1-tRNA + 18 EF-Tu.GTP.argX-tRNA + 42 EF-Tu.GTP.asn1-tRNA + 60 EF-Tu.GTP.asp1-tRNA + 12 EF-Tu.GTP.cysT-tRNA + 54 EF-Tu.GTP.gln1-tRNA + 30 EF-Tu.GTP.gln2-tRNA + 126 EF-Tu.GTP.glu1-tRNA + 90 EF-Tu.GTP.gly1-tRNA + 6 EF-Tu.GTP.glyT-tRNA + 6 EF-Tu.GTP.glyU-tRNA + 42 EF-Tu.GTP.hisR-tRNA + 60 EF-Tu.GTP.ile1-tRNA + 72 EF-Tu.GTP.leu1-tRNA + 30 EF-Tu.GTP.leu2-tRNA + 36 EF-Tu.GTP.leuU-tRNA + 48 EF-Tu.GTP.leuZ-tRNA + 60 EF-Tu.GTP.lys1-tRNA + 12 EF-Tu.GTP.met1-tRNA + 42 EF-Tu.GTP.phe1-tRNA + 24 EF-Tu.GTP.pro1-tRNA + 6 EF-Tu.GTP.pro2-tRNA + 6 EF-Tu.GTP.proL-tRNA + 12 EF-Tu.GTP.proM-tRNA + 6 EF-Tu.GTP.ser2-tRNA + 12 EF-Tu.GTP.serT-tRNA + 66 EF-Tu.GTP.serV-tRNA + 12 EF-Tu.GTP.thr1-tRNA + 30 EF-Tu.GTP.thr2-tRNA + 18 EF-Tu.GTP.thr3-tRNA + 6 EF-Tu.GTP.thrU-tRNA + 6 EF-Tu.GTP.trpT-tRNA + 36 EF-Tu.GTP.tyr1-tRNA + 36 EF-Tu.GTP.val1-tRNA + 30 EF-Tu.GTP.val2-tRNA + 12 EF-Tu.GTP.val3-tRNA + 6750 mg2 + rib_ini_b2567_6 -> rib_70_elo1_b2567_6_cplx. tl_elo_b2567_6_rib1, no gene assigned.
- 1344 H2O + rib_70_elo1_b2567_6_cplx -> 1344 EF-G.GDP + 1344 EF-Tu.GDP + 54 ala1_tRNA + 36 ala2_tRNA + 96 arg1_tRNA + 18 argX_tRNA + 42 asn1_tRNA + 60 asp1_tRNA + 12 cysT_tRNA + 6 fmet_tRNA + 54 gln1_tRNA + 30 gln2_tRNA + 120 glu1_tRNA + 90 gly1_tRNA + 6 glyT_tRNA + 6 glyU_tRNA + 2688 H+ + 42 hisR_tRNA + 60 ile1_tRNA + 72 leu1_tRNA + 30 leu2_tRNA + 36 leuU_tRNA + 48 leuZ_tRNA + 60 lys1_tRNA + 12 met1_tRNA + 6750 mg2 + 42 phe1_tRNA + 2688 Phosphate + 24 pro1_tRNA + 6 pro2_tRNA + 6 proL_tRNA + 12 proM_tRNA + rib_70_elo2_b2567_6_cplx + 6 ser2_tRNA + 12 serT_tRNA + 66 serV_tRNA + 12 thr1_tRNA + 30 thr2_tRNA + 18 thr3_tRNA + 6 thrU_tRNA + 6 trpT_tRNA + 36 tyr1_tRNA + 36 val1_tRNA + 30 val2_tRNA + 12 val3_tRNA. tl_elo_b2567_6_rib2, no gene assigned.
- 158 EF-G.GTP + 15 EF-Tu.GTP.ala1-tRNA + 3 EF-Tu.GTP.ala2-tRNA + 5 EF-Tu.GTP.arg1-tRNA + EF-Tu.GTP.argX-tRNA + 2 EF-Tu.GTP.asn1-tRNA + 4 EF-Tu.GTP.asp1-tRNA + 6 EF-Tu.GTP.cysT-tRNA + 3 EF-Tu.GTP.gln1-tRNA + 4 EF-Tu.GTP.gln2-tRNA + 7 EF-Tu.GTP.glu1-tRNA + 10 EF-Tu.GTP.gly1-tRNA + EF-Tu.GTP.glyT-tRNA + 4 EF-Tu.GTP.glyU-tRNA + EF-Tu.GTP.hisR-tRNA + 9 EF-Tu.GTP.ile1-tRNA + 5 EF-Tu.GTP.leu1-tRNA + 2 EF-Tu.GTP.leu2-tRNA + 6 EF-Tu.GTP.leuU-tRNA + 2 EF-Tu.GTP.leuW-tRNA + 6 EF-Tu.GTP.leuZ-tRNA + 5 EF-Tu.GTP.lys1-tRNA + EF-Tu.GTP.met1-tRNA + 6 EF-Tu.GTP.phe1-tRNA + 6 EF-Tu.GTP.pro1-tRNA + EF-Tu.GTP.pro2-tRNA + EF-Tu.GTP.proL-tRNA + 2 EF-Tu.GTP.ser1-tRNA + 2 EF-Tu.GTP.ser2-tRNA + 4 EF-Tu.GTP.ser3-tRNA + 2 EF-Tu.GTP.serT-tRNA + 8 EF-Tu.GTP.serV-tRNA + 3 EF-Tu.GTP.thr1-tRNA + EF-Tu.GTP.thr3-tRNA + EF-Tu.GTP.thrU-tRNA + 3 EF-Tu.GTP.trpT-tRNA + 2 EF-Tu.GTP.tyr1-tRNA + 7 EF-Tu.GTP.val1-tRNA + 5 EF-Tu.GTP.val2-tRNA + 2 EF-Tu.GTP.val3-tRNA + 790 mg2 + rib_ini_b2570_1 -> rib_70_elo1_b2570_1_cplx. tl_elo_b2570_1_rib1, no gene assigned.
- 157 H2O + rib_70_elo1_b2570_1_cplx -> 157 EF-G.GDP + 157 EF-Tu.GDP + 15 ala1_tRNA + 3 ala2_tRNA + 5 arg1_tRNA + argX_tRNA + 2 asn1_tRNA + 4 asp1_tRNA + 6 cysT_tRNA + fmet_tRNA + 2 gln1_tRNA + 4 gln2_tRNA + 7 glu1_tRNA + 10 gly1_tRNA + glyT_tRNA + 4 glyU_tRNA + 314 H+ + hisR_tRNA + 9 ile1_tRNA + 5 leu1_tRNA + 2 leu2_tRNA + 6 leuU_tRNA + 2 leuW_tRNA + 6 leuZ_tRNA + 5 lys1_tRNA + met1_tRNA + 790 mg2 + 6 phe1_tRNA + 314 Phosphate + 6 pro1_tRNA + pro2_tRNA + proL_tRNA + rib_70_elo2_b2570_1_cplx + 2 ser1_tRNA + 2 ser2_tRNA + 4 ser3_tRNA + 2 serT_tRNA + 8 serV_tRNA + 3 thr1_tRNA + thr3_tRNA + thrU_tRNA + 3 trpT_tRNA + 2 tyr1_tRNA + 7 val1_tRNA + 5 val2_tRNA + 2 val3_tRNA. tl_elo_b2570_1_rib2, no gene assigned.
- 632 EF-G.GTP + 60 EF-Tu.GTP.ala1-tRNA + 12 EF-Tu.GTP.ala2-tRNA + 20 EF-Tu.GTP.arg1-tRNA + 4 EF-Tu.GTP.argX-tRNA + 8 EF-Tu.GTP.asn1-tRNA + 16 EF-Tu.GTP.asp1-tRNA + 24 EF-Tu.GTP.cysT-tRNA + 12 EF-Tu.GTP.gln1-tRNA + 16 EF-Tu.GTP.gln2-tRNA + 28 EF-Tu.GTP.glu1-tRNA + 40 EF-Tu.GTP.gly1-tRNA + 4 EF-Tu.GTP.glyT-tRNA + 16 EF-Tu.GTP.glyU-tRNA + 4 EF-Tu.GTP.hisR-tRNA + 36 EF-Tu.GTP.ile1-tRNA + 20 EF-Tu.GTP.leu1-tRNA + 8 EF-Tu.GTP.leu2-tRNA + 24 EF-Tu.GTP.leuU-tRNA + 8 EF-Tu.GTP.leuW-tRNA + 24 EF-Tu.GTP.leuZ-tRNA + 20 EF-Tu.GTP.lys1-tRNA + 4 EF-Tu.GTP.met1-tRNA + 24 EF-Tu.GTP.phe1-tRNA + 24 EF-Tu.GTP.pro1-tRNA + 4 EF-Tu.GTP.pro2-tRNA + 4 EF-Tu.GTP.proL-tRNA + 8 EF-Tu.GTP.ser1-tRNA + 8 EF-Tu.GTP.ser2-tRNA + 16 EF-Tu.GTP.ser3-tRNA + 8 EF-Tu.GTP.serT-tRNA + 32 EF-Tu.GTP.serV-tRNA + 12 EF-Tu.GTP.thr1-tRNA + 4 EF-Tu.GTP.thr3-tRNA + 4 EF-Tu.GTP.thrU-tRNA + 12 EF-Tu.GTP.trpT-tRNA + 8 EF-Tu.GTP.tyr1-tRNA + 28 EF-Tu.GTP.val1-tRNA + 20 EF-Tu.GTP.val2-tRNA + 8 EF-Tu.GTP.val3-tRNA + 3160 mg2 + rib_ini_b2570_4 -> rib_70_elo1_b2570_4_cplx. tl_elo_b2570_4_rib1, no gene assigned.
- 628 H2O + rib_70_elo1_b2570_4_cplx -> 628 EF-G.GDP + 628 EF-Tu.GDP + 60 ala1_tRNA + 12 ala2_tRNA + 20 arg1_tRNA + 4 argX_tRNA + 8 asn1_tRNA + 16 asp1_tRNA + 24 cysT_tRNA + 4 fmet_tRNA + 8 gln1_tRNA + 16 gln2_tRNA + 28 glu1_tRNA + 40 gly1_tRNA + 4 glyT_tRNA + 16 glyU_tRNA + 1256 H+ + 4 hisR_tRNA + 36 ile1_tRNA + 20 leu1_tRNA + 8 leu2_tRNA + 24 leuU_tRNA + 8 leuW_tRNA + 24 leuZ_tRNA + 20 lys1_tRNA + 4 met1_tRNA + 3160 mg2 + 24 phe1_tRNA + 1256 Phosphate + 24 pro1_tRNA + 4 pro2_tRNA + 4 proL_tRNA + rib_70_elo2_b2570_4_cplx + 8 ser1_tRNA + 8 ser2_tRNA + 16 ser3_tRNA + 8 serT_tRNA + 32 serV_tRNA + 12 thr1_tRNA + 4 thr3_tRNA + 4 thrU_tRNA + 12 trpT_tRNA + 8 tyr1_tRNA + 28 val1_tRNA + 20 val2_tRNA + 8 val3_tRNA. tl_elo_b2570_4_rib2, no gene assigned.
- 1422 EF-G.GTP + 135 EF-Tu.GTP.ala1-tRNA + 27 EF-Tu.GTP.ala2-tRNA + 45 EF-Tu.GTP.arg1-tRNA + 9 EF-Tu.GTP.argX-tRNA + 18 EF-Tu.GTP.asn1-tRNA + 36 EF-Tu.GTP.asp1-tRNA + 54 EF-Tu.GTP.cysT-tRNA + 27 EF-Tu.GTP.gln1-tRNA + 36 EF-Tu.GTP.gln2-tRNA + 63 EF-Tu.GTP.glu1-tRNA + 90 EF-Tu.GTP.gly1-tRNA + 9 EF-Tu.GTP.glyT-tRNA + 36 EF-Tu.GTP.glyU-tRNA + 9 EF-Tu.GTP.hisR-tRNA + 81 EF-Tu.GTP.ile1-tRNA + 45 EF-Tu.GTP.leu1-tRNA + 18 EF-Tu.GTP.leu2-tRNA + 54 EF-Tu.GTP.leuU-tRNA + 18 EF-Tu.GTP.leuW-tRNA + 54 EF-Tu.GTP.leuZ-tRNA + 45 EF-Tu.GTP.lys1-tRNA + 9 EF-Tu.GTP.met1-tRNA + 54 EF-Tu.GTP.phe1-tRNA + 54 EF-Tu.GTP.pro1-tRNA + 9 EF-Tu.GTP.pro2-tRNA + 9 EF-Tu.GTP.proL-tRNA + 18 EF-Tu.GTP.ser1-tRNA + 18 EF-Tu.GTP.ser2-tRNA + 36 EF-Tu.GTP.ser3-tRNA + 18 EF-Tu.GTP.serT-tRNA + 72 EF-Tu.GTP.serV-tRNA + 27 EF-Tu.GTP.thr1-tRNA + 9 EF-Tu.GTP.thr3-tRNA + 9 EF-Tu.GTP.thrU-tRNA + 27 EF-Tu.GTP.trpT-tRNA + 18 EF-Tu.GTP.tyr1-tRNA + 63 EF-Tu.GTP.val1-tRNA + 45 EF-Tu.GTP.val2-tRNA + 18 EF-Tu.GTP.val3-tRNA + 7110 mg2 + rib_ini_b2570_9 -> rib_70_elo1_b2570_9_cplx. tl_elo_b2570_9_rib1, no gene assigned.
- 1413 H2O + rib_70_elo1_b2570_9_cplx -> 1413 EF-G.GDP + 1413 EF-Tu.GDP + 135 ala1_tRNA + 27 ala2_tRNA + 45 arg1_tRNA + 9 argX_tRNA + 18 asn1_tRNA + 36 asp1_tRNA + 54 cysT_tRNA + 9 fmet_tRNA + 18 gln1_tRNA + 36 gln2_tRNA + 63 glu1_tRNA + 90 gly1_tRNA + 9 glyT_tRNA + 36 glyU_tRNA + 2826 H+ + 9 hisR_tRNA + 81 ile1_tRNA + 45 leu1_tRNA + 18 leu2_tRNA + 54 leuU_tRNA + 18 leuW_tRNA + 54 leuZ_tRNA + 45 lys1_tRNA + 9 met1_tRNA + 7110 mg2 + 54 phe1_tRNA + 2826 Phosphate + 54 pro1_tRNA + 9 pro2_tRNA + 9 proL_tRNA + rib_70_elo2_b2570_9_cplx + 18 ser1_tRNA + 18 ser2_tRNA + 36 ser3_tRNA + 18 serT_tRNA + 72 serV_tRNA + 27 thr1_tRNA + 9 thr3_tRNA + 9 thrU_tRNA + 27 trpT_tRNA + 18 tyr1_tRNA + 63 val1_tRNA + 45 val2_tRNA + 18 val3_tRNA. tl_elo_b2570_9_rib2, no gene assigned.
- 5706 EF-G.GTP + 252 EF-Tu.GTP.ala1-tRNA + 126 EF-Tu.GTP.ala2-tRNA + 414 EF-Tu.GTP.arg1-tRNA + 18 EF-Tu.GTP.argU-tRNA + 36 EF-Tu.GTP.argX-tRNA + 270 EF-Tu.GTP.asn1-tRNA + 306 EF-Tu.GTP.asp1-tRNA + 18 EF-Tu.GTP.cysT-tRNA + 162 EF-Tu.GTP.gln1-tRNA + 108 EF-Tu.GTP.gln2-tRNA + 288 EF-Tu.GTP.glu1-tRNA + 180 EF-Tu.GTP.gly1-tRNA + 54 EF-Tu.GTP.glyT-tRNA + 54 EF-Tu.GTP.glyU-tRNA + 18 EF-Tu.GTP.hisR-tRNA + 288 EF-Tu.GTP.ile1-tRNA + 162 EF-Tu.GTP.leu1-tRNA + 108 EF-Tu.GTP.leu2-tRNA + 216 EF-Tu.GTP.leuU-tRNA + 18 EF-Tu.GTP.leuW-tRNA + 108 EF-Tu.GTP.leuZ-tRNA + 162 EF-Tu.GTP.lys1-tRNA + 162 EF-Tu.GTP.met1-tRNA + 252 EF-Tu.GTP.phe1-tRNA + 180 EF-Tu.GTP.pro1-tRNA + 72 EF-Tu.GTP.pro2-tRNA + 18 EF-Tu.GTP.proL-tRNA + 72 EF-Tu.GTP.proM-tRNA + 72 EF-Tu.GTP.ser1-tRNA + 90 EF-Tu.GTP.ser2-tRNA + 90 EF-Tu.GTP.ser3-tRNA + 72 EF-Tu.GTP.serT-tRNA + 288 EF-Tu.GTP.serV-tRNA + 126 EF-Tu.GTP.thr1-tRNA + 18 EF-Tu.GTP.thr2-tRNA + 144 EF-Tu.GTP.thr3-tRNA + 54 EF-Tu.GTP.thrU-tRNA + 72 EF-Tu.GTP.trpT-tRNA + 180 EF-Tu.GTP.tyr1-tRNA + 162 EF-Tu.GTP.val1-tRNA + 90 EF-Tu.GTP.val2-tRNA + 126 EF-Tu.GTP.val3-tRNA + 28530 mg2 + rib_ini_b2571_18 -> rib_70_elo1_b2571_18_cplx. tl_elo_b2571_18_rib1, no gene assigned.
- 5688 H2O + rib_70_elo1_b2571_18_cplx -> 5688 EF-G.GDP + 5688 EF-Tu.GDP + 252 ala1_tRNA + 126 ala2_tRNA + 414 arg1_tRNA + 18 argU_tRNA + 36 argX_tRNA + 270 asn1_tRNA + 306 asp1_tRNA + 18 cysT_tRNA + 18 fmet_tRNA + 162 gln1_tRNA + 90 gln2_tRNA + 288 glu1_tRNA + 180 gly1_tRNA + 54 glyT_tRNA + 54 glyU_tRNA + 11376 H+ + 18 hisR_tRNA + 288 ile1_tRNA + 162 leu1_tRNA + 108 leu2_tRNA + 216 leuU_tRNA + 18 leuW_tRNA + 108 leuZ_tRNA + 162 lys1_tRNA + 162 met1_tRNA + 28530 mg2 + 252 phe1_tRNA + 11376 Phosphate + 180 pro1_tRNA + 72 pro2_tRNA + 18 proL_tRNA + 72 proM_tRNA + rib_70_elo2_b2571_18_cplx + 72 ser1_tRNA + 90 ser2_tRNA + 90 ser3_tRNA + 72 serT_tRNA + 288 serV_tRNA + 126 thr1_tRNA + 18 thr2_tRNA + 144 thr3_tRNA + 54 thrU_tRNA + 72 trpT_tRNA + 180 tyr1_tRNA + 162 val1_tRNA + 90 val2_tRNA + 126 val3_tRNA. tl_elo_b2571_18_rib2, no gene assigned.
- 317 EF-G.GTP + 14 EF-Tu.GTP.ala1-tRNA + 7 EF-Tu.GTP.ala2-tRNA + 23 EF-Tu.GTP.arg1-tRNA + EF-Tu.GTP.argU-tRNA + 2 EF-Tu.GTP.argX-tRNA + 15 EF-Tu.GTP.asn1-tRNA + 17 EF-Tu.GTP.asp1-tRNA + EF-Tu.GTP.cysT-tRNA + 9 EF-Tu.GTP.gln1-tRNA + 6 EF-Tu.GTP.gln2-tRNA + 16 EF-Tu.GTP.glu1-tRNA + 10 EF-Tu.GTP.gly1-tRNA + 3 EF-Tu.GTP.glyT-tRNA + 3 EF-Tu.GTP.glyU-tRNA + EF-Tu.GTP.hisR-tRNA + 16 EF-Tu.GTP.ile1-tRNA + 9 EF-Tu.GTP.leu1-tRNA + 6 EF-Tu.GTP.leu2-tRNA + 12 EF-Tu.GTP.leuU-tRNA + EF-Tu.GTP.leuW-tRNA + 6 EF-Tu.GTP.leuZ-tRNA + 9 EF-Tu.GTP.lys1-tRNA + 9 EF-Tu.GTP.met1-tRNA + 14 EF-Tu.GTP.phe1-tRNA + 10 EF-Tu.GTP.pro1-tRNA + 4 EF-Tu.GTP.pro2-tRNA + EF-Tu.GTP.proL-tRNA + 4 EF-Tu.GTP.proM-tRNA + 4 EF-Tu.GTP.ser1-tRNA + 5 EF-Tu.GTP.ser2-tRNA + 5 EF-Tu.GTP.ser3-tRNA + 4 EF-Tu.GTP.serT-tRNA + 16 EF-Tu.GTP.serV-tRNA + 7 EF-Tu.GTP.thr1-tRNA + EF-Tu.GTP.thr2-tRNA + 8 EF-Tu.GTP.thr3-tRNA + 3 EF-Tu.GTP.thrU-tRNA + 4 EF-Tu.GTP.trpT-tRNA + 10 EF-Tu.GTP.tyr1-tRNA + 9 EF-Tu.GTP.val1-tRNA + 5 EF-Tu.GTP.val2-tRNA + 7 EF-Tu.GTP.val3-tRNA + 1585 mg2 + rib_ini_b2571_1 -> rib_70_elo1_b2571_1_cplx. tl_elo_b2571_1_rib1, no gene assigned.
- 316 H2O + rib_70_elo1_b2571_1_cplx -> 316 EF-G.GDP + 316 EF-Tu.GDP + 14 ala1_tRNA + 7 ala2_tRNA + 23 arg1_tRNA + argU_tRNA + 2 argX_tRNA + 15 asn1_tRNA + 17 asp1_tRNA + cysT_tRNA + fmet_tRNA + 9 gln1_tRNA + 5 gln2_tRNA + 16 glu1_tRNA + 10 gly1_tRNA + 3 glyT_tRNA + 3 glyU_tRNA + 632 H+ + hisR_tRNA + 16 ile1_tRNA + 9 leu1_tRNA + 6 leu2_tRNA + 12 leuU_tRNA + leuW_tRNA + 6 leuZ_tRNA + 9 lys1_tRNA + 9 met1_tRNA + 1585 mg2 + 14 phe1_tRNA + 632 Phosphate + 10 pro1_tRNA + 4 pro2_tRNA + proL_tRNA + 4 proM_tRNA + rib_70_elo2_b2571_1_cplx + 4 ser1_tRNA + 5 ser2_tRNA + 5 ser3_tRNA + 4 serT_tRNA + 16 serV_tRNA + 7 thr1_tRNA + thr2_tRNA + 8 thr3_tRNA + 3 thrU_tRNA + 4 trpT_tRNA + 10 tyr1_tRNA + 9 val1_tRNA + 5 val2_tRNA + 7 val3_tRNA. tl_elo_b2571_1_rib2, no gene assigned.
- 2853 EF-G.GTP + 126 EF-Tu.GTP.ala1-tRNA + 63 EF-Tu.GTP.ala2-tRNA + 207 EF-Tu.GTP.arg1-tRNA + 9 EF-Tu.GTP.argU-tRNA + 18 EF-Tu.GTP.argX-tRNA + 135 EF-Tu.GTP.asn1-tRNA + 153 EF-Tu.GTP.asp1-tRNA + 9 EF-Tu.GTP.cysT-tRNA + 81 EF-Tu.GTP.gln1-tRNA + 54 EF-Tu.GTP.gln2-tRNA + 144 EF-Tu.GTP.glu1-tRNA + 90 EF-Tu.GTP.gly1-tRNA + 27 EF-Tu.GTP.glyT-tRNA + 27 EF-Tu.GTP.glyU-tRNA + 9 EF-Tu.GTP.hisR-tRNA + 144 EF-Tu.GTP.ile1-tRNA + 81 EF-Tu.GTP.leu1-tRNA + 54 EF-Tu.GTP.leu2-tRNA + 108 EF-Tu.GTP.leuU-tRNA + 9 EF-Tu.GTP.leuW-tRNA + 54 EF-Tu.GTP.leuZ-tRNA + 81 EF-Tu.GTP.lys1-tRNA + 81 EF-Tu.GTP.met1-tRNA + 126 EF-Tu.GTP.phe1-tRNA + 90 EF-Tu.GTP.pro1-tRNA + 36 EF-Tu.GTP.pro2-tRNA + 9 EF-Tu.GTP.proL-tRNA + 36 EF-Tu.GTP.proM-tRNA + 36 EF-Tu.GTP.ser1-tRNA + 45 EF-Tu.GTP.ser2-tRNA + 45 EF-Tu.GTP.ser3-tRNA + 36 EF-Tu.GTP.serT-tRNA + 144 EF-Tu.GTP.serV-tRNA + 63 EF-Tu.GTP.thr1-tRNA + 9 EF-Tu.GTP.thr2-tRNA + 72 EF-Tu.GTP.thr3-tRNA + 27 EF-Tu.GTP.thrU-tRNA + 36 EF-Tu.GTP.trpT-tRNA + 90 EF-Tu.GTP.tyr1-tRNA + 81 EF-Tu.GTP.val1-tRNA + 45 EF-Tu.GTP.val2-tRNA + 63 EF-Tu.GTP.val3-tRNA + 14265 mg2 + rib_ini_b2571_9 -> rib_70_elo1_b2571_9_cplx. tl_elo_b2571_9_rib1, no gene assigned.
- 2844 H2O + rib_70_elo1_b2571_9_cplx -> 2844 EF-G.GDP + 2844 EF-Tu.GDP + 126 ala1_tRNA + 63 ala2_tRNA + 207 arg1_tRNA + 9 argU_tRNA + 18 argX_tRNA + 135 asn1_tRNA + 153 asp1_tRNA + 9 cysT_tRNA + 9 fmet_tRNA + 81 gln1_tRNA + 45 gln2_tRNA + 144 glu1_tRNA + 90 gly1_tRNA + 27 glyT_tRNA + 27 glyU_tRNA + 5688 H+ + 9 hisR_tRNA + 144 ile1_tRNA + 81 leu1_tRNA + 54 leu2_tRNA + 108 leuU_tRNA + 9 leuW_tRNA + 54 leuZ_tRNA + 81 lys1_tRNA + 81 met1_tRNA + 14265 mg2 + 126 phe1_tRNA + 5688 Phosphate + 90 pro1_tRNA + 36 pro2_tRNA + 9 proL_tRNA + 36 proM_tRNA + rib_70_elo2_b2571_9_cplx + 36 ser1_tRNA + 45 ser2_tRNA + 45 ser3_tRNA + 36 serT_tRNA + 144 serV_tRNA + 63 thr1_tRNA + 9 thr2_tRNA + 72 thr3_tRNA + 27 thrU_tRNA + 36 trpT_tRNA + 90 tyr1_tRNA + 81 val1_tRNA + 45 val2_tRNA + 63 val3_tRNA. tl_elo_b2571_9_rib2, no gene assigned.
- 2580 EF-G.GTP + 156 EF-Tu.GTP.ala1-tRNA + 72 EF-Tu.GTP.ala2-tRNA + 108 EF-Tu.GTP.arg1-tRNA + 12 EF-Tu.GTP.argX-tRNA + 84 EF-Tu.GTP.asn1-tRNA + 72 EF-Tu.GTP.asp1-tRNA + 12 EF-Tu.GTP.cysT-tRNA + 252 EF-Tu.GTP.gln1-tRNA + 132 EF-Tu.GTP.gln2-tRNA + 216 EF-Tu.GTP.glu1-tRNA + 72 EF-Tu.GTP.gly1-tRNA + 48 EF-Tu.GTP.glyT-tRNA + 72 EF-Tu.GTP.hisR-tRNA + 84 EF-Tu.GTP.ile1-tRNA + 72 EF-Tu.GTP.leu1-tRNA + 24 EF-Tu.GTP.leu2-tRNA + 84 EF-Tu.GTP.leuU-tRNA + 36 EF-Tu.GTP.leuZ-tRNA + 60 EF-Tu.GTP.lys1-tRNA + 108 EF-Tu.GTP.met1-tRNA + 48 EF-Tu.GTP.phe1-tRNA + 84 EF-Tu.GTP.pro1-tRNA + 24 EF-Tu.GTP.pro2-tRNA + 24 EF-Tu.GTP.proL-tRNA + 48 EF-Tu.GTP.proM-tRNA + 24 EF-Tu.GTP.ser1-tRNA + 48 EF-Tu.GTP.ser2-tRNA + 24 EF-Tu.GTP.ser3-tRNA + 24 EF-Tu.GTP.serT-tRNA + 48 EF-Tu.GTP.serV-tRNA + 48 EF-Tu.GTP.thr1-tRNA + 24 EF-Tu.GTP.thr2-tRNA + 48 EF-Tu.GTP.thr3-tRNA + 24 EF-Tu.GTP.thrU-tRNA + 48 EF-Tu.GTP.trpT-tRNA + 36 EF-Tu.GTP.tyr1-tRNA + 144 EF-Tu.GTP.val1-tRNA + 12 EF-Tu.GTP.val2-tRNA + 24 EF-Tu.GTP.val3-tRNA + 12900 mg2 + rib_ini_b2572_12 -> rib_70_elo1_b2572_12_cplx. tl_elo_b2572_12_rib1, no gene assigned.
- 2568 H2O + rib_70_elo1_b2572_12_cplx -> 2568 EF-G.GDP + 2568 EF-Tu.GDP + 156 ala1_tRNA + 72 ala2_tRNA + 108 arg1_tRNA + 12 argX_tRNA + 84 asn1_tRNA + 72 asp1_tRNA + 12 cysT_tRNA + 12 fmet_tRNA + 240 gln1_tRNA + 132 gln2_tRNA + 216 glu1_tRNA + 72 gly1_tRNA + 48 glyT_tRNA + 5136 H+ + 72 hisR_tRNA + 84 ile1_tRNA + 72 leu1_tRNA + 24 leu2_tRNA + 84 leuU_tRNA + 36 leuZ_tRNA + 60 lys1_tRNA + 108 met1_tRNA + 12900 mg2 + 48 phe1_tRNA + 5136 Phosphate + 84 pro1_tRNA + 24 pro2_tRNA + 24 proL_tRNA + 48 proM_tRNA + rib_70_elo2_b2572_12_cplx + 24 ser1_tRNA + 48 ser2_tRNA + 24 ser3_tRNA + 24 serT_tRNA + 48 serV_tRNA + 48 thr1_tRNA + 24 thr2_tRNA + 48 thr3_tRNA + 24 thrU_tRNA + 48 trpT_tRNA + 36 tyr1_tRNA + 144 val1_tRNA + 12 val2_tRNA + 24 val3_tRNA. tl_elo_b2572_12_rib2, no gene assigned.
- 215 EF-G.GTP + 13 EF-Tu.GTP.ala1-tRNA + 6 EF-Tu.GTP.ala2-tRNA + 9 EF-Tu.GTP.arg1-tRNA + EF-Tu.GTP.argX-tRNA + 7 EF-Tu.GTP.asn1-tRNA + 6 EF-Tu.GTP.asp1-tRNA + EF-Tu.GTP.cysT-tRNA + 21 EF-Tu.GTP.gln1-tRNA + 11 EF-Tu.GTP.gln2-tRNA + 18 EF-Tu.GTP.glu1-tRNA + 6 EF-Tu.GTP.gly1-tRNA + 4 EF-Tu.GTP.glyT-tRNA + 6 EF-Tu.GTP.hisR-tRNA + 7 EF-Tu.GTP.ile1-tRNA + 6 EF-Tu.GTP.leu1-tRNA + 2 EF-Tu.GTP.leu2-tRNA + 7 EF-Tu.GTP.leuU-tRNA + 3 EF-Tu.GTP.leuZ-tRNA + 5 EF-Tu.GTP.lys1-tRNA + 9 EF-Tu.GTP.met1-tRNA + 4 EF-Tu.GTP.phe1-tRNA + 7 EF-Tu.GTP.pro1-tRNA + 2 EF-Tu.GTP.pro2-tRNA + 2 EF-Tu.GTP.proL-tRNA + 4 EF-Tu.GTP.proM-tRNA + 2 EF-Tu.GTP.ser1-tRNA + 4 EF-Tu.GTP.ser2-tRNA + 2 EF-Tu.GTP.ser3-tRNA + 2 EF-Tu.GTP.serT-tRNA + 4 EF-Tu.GTP.serV-tRNA + 4 EF-Tu.GTP.thr1-tRNA + 2 EF-Tu.GTP.thr2-tRNA + 4 EF-Tu.GTP.thr3-tRNA + 2 EF-Tu.GTP.thrU-tRNA + 4 EF-Tu.GTP.trpT-tRNA + 3 EF-Tu.GTP.tyr1-tRNA + 12 EF-Tu.GTP.val1-tRNA + EF-Tu.GTP.val2-tRNA + 2 EF-Tu.GTP.val3-tRNA + 1075 mg2 + rib_ini_b2572_1 -> rib_70_elo1_b2572_1_cplx. tl_elo_b2572_1_rib1, no gene assigned.
- 214 H2O + rib_70_elo1_b2572_1_cplx -> 214 EF-G.GDP + 214 EF-Tu.GDP + 13 ala1_tRNA + 6 ala2_tRNA + 9 arg1_tRNA + argX_tRNA + 7 asn1_tRNA + 6 asp1_tRNA + cysT_tRNA + fmet_tRNA + 20 gln1_tRNA + 11 gln2_tRNA + 18 glu1_tRNA + 6 gly1_tRNA + 4 glyT_tRNA + 428 H+ + 6 hisR_tRNA + 7 ile1_tRNA + 6 leu1_tRNA + 2 leu2_tRNA + 7 leuU_tRNA + 3 leuZ_tRNA + 5 lys1_tRNA + 9 met1_tRNA + 1075 mg2 + 4 phe1_tRNA + 428 Phosphate + 7 pro1_tRNA + 2 pro2_tRNA + 2 proL_tRNA + 4 proM_tRNA + rib_70_elo2_b2572_1_cplx + 2 ser1_tRNA + 4 ser2_tRNA + 2 ser3_tRNA + 2 serT_tRNA + 4 serV_tRNA + 4 thr1_tRNA + 2 thr2_tRNA + 4 thr3_tRNA + 2 thrU_tRNA + 4 trpT_tRNA + 3 tyr1_tRNA + 12 val1_tRNA + val2_tRNA + 2 val3_tRNA. tl_elo_b2572_1_rib2, no gene assigned.
- 1290 EF-G.GTP + 78 EF-Tu.GTP.ala1-tRNA + 36 EF-Tu.GTP.ala2-tRNA + 54 EF-Tu.GTP.arg1-tRNA + 6 EF-Tu.GTP.argX-tRNA + 42 EF-Tu.GTP.asn1-tRNA + 36 EF-Tu.GTP.asp1-tRNA + 6 EF-Tu.GTP.cysT-tRNA + 126 EF-Tu.GTP.gln1-tRNA + 66 EF-Tu.GTP.gln2-tRNA + 108 EF-Tu.GTP.glu1-tRNA + 36 EF-Tu.GTP.gly1-tRNA + 24 EF-Tu.GTP.glyT-tRNA + 36 EF-Tu.GTP.hisR-tRNA + 42 EF-Tu.GTP.ile1-tRNA + 36 EF-Tu.GTP.leu1-tRNA + 12 EF-Tu.GTP.leu2-tRNA + 42 EF-Tu.GTP.leuU-tRNA + 18 EF-Tu.GTP.leuZ-tRNA + 30 EF-Tu.GTP.lys1-tRNA + 54 EF-Tu.GTP.met1-tRNA + 24 EF-Tu.GTP.phe1-tRNA + 42 EF-Tu.GTP.pro1-tRNA + 12 EF-Tu.GTP.pro2-tRNA + 12 EF-Tu.GTP.proL-tRNA + 24 EF-Tu.GTP.proM-tRNA + 12 EF-Tu.GTP.ser1-tRNA + 24 EF-Tu.GTP.ser2-tRNA + 12 EF-Tu.GTP.ser3-tRNA + 12 EF-Tu.GTP.serT-tRNA + 24 EF-Tu.GTP.serV-tRNA + 24 EF-Tu.GTP.thr1-tRNA + 12 EF-Tu.GTP.thr2-tRNA + 24 EF-Tu.GTP.thr3-tRNA + 12 EF-Tu.GTP.thrU-tRNA + 24 EF-Tu.GTP.trpT-tRNA + 18 EF-Tu.GTP.tyr1-tRNA + 72 EF-Tu.GTP.val1-tRNA + 6 EF-Tu.GTP.val2-tRNA + 12 EF-Tu.GTP.val3-tRNA + 6450 mg2 + rib_ini_b2572_6 -> rib_70_elo1_b2572_6_cplx. tl_elo_b2572_6_rib1, no gene assigned.
- 1284 H2O + rib_70_elo1_b2572_6_cplx -> 1284 EF-G.GDP + 1284 EF-Tu.GDP + 78 ala1_tRNA + 36 ala2_tRNA + 54 arg1_tRNA + 6 argX_tRNA + 42 asn1_tRNA + 36 asp1_tRNA + 6 cysT_tRNA + 6 fmet_tRNA + 120 gln1_tRNA + 66 gln2_tRNA + 108 glu1_tRNA + 36 gly1_tRNA + 24 glyT_tRNA + 2568 H+ + 36 hisR_tRNA + 42 ile1_tRNA + 36 leu1_tRNA + 12 leu2_tRNA + 42 leuU_tRNA + 18 leuZ_tRNA + 30 lys1_tRNA + 54 met1_tRNA + 6450 mg2 + 24 phe1_tRNA + 2568 Phosphate + 42 pro1_tRNA + 12 pro2_tRNA + 12 proL_tRNA + 24 proM_tRNA + rib_70_elo2_b2572_6_cplx + 12 ser1_tRNA + 24 ser2_tRNA + 12 ser3_tRNA + 12 serT_tRNA + 24 serV_tRNA + 24 thr1_tRNA + 12 thr2_tRNA + 24 thr3_tRNA + 12 thrU_tRNA + 24 trpT_tRNA + 18 tyr1_tRNA + 72 val1_tRNA + 6 val2_tRNA + 12 val3_tRNA. tl_elo_b2572_6_rib2, no gene assigned.
- 2090 EF-G.GTP + 143 EF-Tu.GTP.ala1-tRNA + 44 EF-Tu.GTP.ala2-tRNA + 121 EF-Tu.GTP.arg1-tRNA + 11 EF-Tu.GTP.argU-tRNA + 22 EF-Tu.GTP.argW-tRNA + 44 EF-Tu.GTP.argX-tRNA + 77 EF-Tu.GTP.asn1-tRNA + 132 EF-Tu.GTP.asp1-tRNA + 11 EF-Tu.GTP.cysT-tRNA + 77 EF-Tu.GTP.gln1-tRNA + 22 EF-Tu.GTP.gln2-tRNA + 176 EF-Tu.GTP.glu1-tRNA + 55 EF-Tu.GTP.gly1-tRNA + 22 EF-Tu.GTP.glyT-tRNA + 11 EF-Tu.GTP.glyU-tRNA + 11 EF-Tu.GTP.hisR-tRNA + 99 EF-Tu.GTP.ile1-tRNA + 33 EF-Tu.GTP.ile2-tRNA + 99 EF-Tu.GTP.leu1-tRNA + 33 EF-Tu.GTP.leu2-tRNA + 22 EF-Tu.GTP.leuU-tRNA + 44 EF-Tu.GTP.leuZ-tRNA + 77 EF-Tu.GTP.lys1-tRNA + 33 EF-Tu.GTP.met1-tRNA + 77 EF-Tu.GTP.phe1-tRNA + 44 EF-Tu.GTP.pro1-tRNA + 22 EF-Tu.GTP.pro2-tRNA + 11 EF-Tu.GTP.proL-tRNA + 11 EF-Tu.GTP.proM-tRNA + 33 EF-Tu.GTP.ser1-tRNA + 33 EF-Tu.GTP.ser3-tRNA + 22 EF-Tu.GTP.serT-tRNA + 66 EF-Tu.GTP.serV-tRNA + 11 EF-Tu.GTP.thr1-tRNA + 11 EF-Tu.GTP.thr2-tRNA + 22 EF-Tu.GTP.thr3-tRNA + 22 EF-Tu.GTP.thrU-tRNA + 11 EF-Tu.GTP.trpT-tRNA + 77 EF-Tu.GTP.tyr1-tRNA + 110 EF-Tu.GTP.val1-tRNA + 22 EF-Tu.GTP.val2-tRNA + 66 EF-Tu.GTP.val3-tRNA + 10450 mg2 + rib_ini_b2573_11 -> rib_70_elo1_b2573_11_cplx. tl_elo_b2573_11_rib1, no gene assigned.
- 2079 H2O + rib_70_elo1_b2573_11_cplx -> 2079 EF-G.GDP + 2079 EF-Tu.GDP + 143 ala1_tRNA + 44 ala2_tRNA + 110 arg1_tRNA + 11 argU_tRNA + 22 argW_tRNA + 44 argX_tRNA + 77 asn1_tRNA + 132 asp1_tRNA + 11 cysT_tRNA + 11 fmet_tRNA + 77 gln1_tRNA + 22 gln2_tRNA + 176 glu1_tRNA + 55 gly1_tRNA + 22 glyT_tRNA + 11 glyU_tRNA + 4158 H+ + 11 hisR_tRNA + 99 ile1_tRNA + 33 ile2_tRNA + 99 leu1_tRNA + 33 leu2_tRNA + 22 leuU_tRNA + 44 leuZ_tRNA + 77 lys1_tRNA + 33 met1_tRNA + 10450 mg2 + 77 phe1_tRNA + 4158 Phosphate + 44 pro1_tRNA + 22 pro2_tRNA + 11 proL_tRNA + 11 proM_tRNA + rib_70_elo2_b2573_11_cplx + 33 ser1_tRNA + 33 ser3_tRNA + 22 serT_tRNA + 66 serV_tRNA + 11 thr1_tRNA + 11 thr2_tRNA + 22 thr3_tRNA + 22 thrU_tRNA + 11 trpT_tRNA + 77 tyr1_tRNA + 110 val1_tRNA + 22 val2_tRNA + 66 val3_tRNA. tl_elo_b2573_11_rib2, no gene assigned.
- 190 EF-G.GTP + 13 EF-Tu.GTP.ala1-tRNA + 4 EF-Tu.GTP.ala2-tRNA + 11 EF-Tu.GTP.arg1-tRNA + EF-Tu.GTP.argU-tRNA + 2 EF-Tu.GTP.argW-tRNA + 4 EF-Tu.GTP.argX-tRNA + 7 EF-Tu.GTP.asn1-tRNA + 12 EF-Tu.GTP.asp1-tRNA + EF-Tu.GTP.cysT-tRNA + 7 EF-Tu.GTP.gln1-tRNA + 2 EF-Tu.GTP.gln2-tRNA + 16 EF-Tu.GTP.glu1-tRNA + 5 EF-Tu.GTP.gly1-tRNA + 2 EF-Tu.GTP.glyT-tRNA + EF-Tu.GTP.glyU-tRNA + EF-Tu.GTP.hisR-tRNA + 9 EF-Tu.GTP.ile1-tRNA + 3 EF-Tu.GTP.ile2-tRNA + 9 EF-Tu.GTP.leu1-tRNA + 3 EF-Tu.GTP.leu2-tRNA + 2 EF-Tu.GTP.leuU-tRNA + 4 EF-Tu.GTP.leuZ-tRNA + 7 EF-Tu.GTP.lys1-tRNA + 3 EF-Tu.GTP.met1-tRNA + 7 EF-Tu.GTP.phe1-tRNA + 4 EF-Tu.GTP.pro1-tRNA + 2 EF-Tu.GTP.pro2-tRNA + EF-Tu.GTP.proL-tRNA + EF-Tu.GTP.proM-tRNA + 3 EF-Tu.GTP.ser1-tRNA + 3 EF-Tu.GTP.ser3-tRNA + 2 EF-Tu.GTP.serT-tRNA + 6 EF-Tu.GTP.serV-tRNA + EF-Tu.GTP.thr1-tRNA + EF-Tu.GTP.thr2-tRNA + 2 EF-Tu.GTP.thr3-tRNA + 2 EF-Tu.GTP.thrU-tRNA + EF-Tu.GTP.trpT-tRNA + 7 EF-Tu.GTP.tyr1-tRNA + 10 EF-Tu.GTP.val1-tRNA + 2 EF-Tu.GTP.val2-tRNA + 6 EF-Tu.GTP.val3-tRNA + 950 mg2 + rib_ini_b2573_1 -> rib_70_elo1_b2573_1_cplx. tl_elo_b2573_1_rib1, no gene assigned.
- 189 H2O + rib_70_elo1_b2573_1_cplx -> 189 EF-G.GDP + 189 EF-Tu.GDP + 13 ala1_tRNA + 4 ala2_tRNA + 10 arg1_tRNA + argU_tRNA + 2 argW_tRNA + 4 argX_tRNA + 7 asn1_tRNA + 12 asp1_tRNA + cysT_tRNA + fmet_tRNA + 7 gln1_tRNA + 2 gln2_tRNA + 16 glu1_tRNA + 5 gly1_tRNA + 2 glyT_tRNA + glyU_tRNA + 378 H+ + hisR_tRNA + 9 ile1_tRNA + 3 ile2_tRNA + 9 leu1_tRNA + 3 leu2_tRNA + 2 leuU_tRNA + 4 leuZ_tRNA + 7 lys1_tRNA + 3 met1_tRNA + 950 mg2 + 7 phe1_tRNA + 378 Phosphate + 4 pro1_tRNA + 2 pro2_tRNA + proL_tRNA + proM_tRNA + rib_70_elo2_b2573_1_cplx + 3 ser1_tRNA + 3 ser3_tRNA + 2 serT_tRNA + 6 serV_tRNA + thr1_tRNA + thr2_tRNA + 2 thr3_tRNA + 2 thrU_tRNA + trpT_tRNA + 7 tyr1_tRNA + 10 val1_tRNA + 2 val2_tRNA + 6 val3_tRNA. tl_elo_b2573_1_rib2, no gene assigned.
- 950 EF-G.GTP + 65 EF-Tu.GTP.ala1-tRNA + 20 EF-Tu.GTP.ala2-tRNA + 55 EF-Tu.GTP.arg1-tRNA + 5 EF-Tu.GTP.argU-tRNA + 10 EF-Tu.GTP.argW-tRNA + 20 EF-Tu.GTP.argX-tRNA + 35 EF-Tu.GTP.asn1-tRNA + 60 EF-Tu.GTP.asp1-tRNA + 5 EF-Tu.GTP.cysT-tRNA + 35 EF-Tu.GTP.gln1-tRNA + 10 EF-Tu.GTP.gln2-tRNA + 80 EF-Tu.GTP.glu1-tRNA + 25 EF-Tu.GTP.gly1-tRNA + 10 EF-Tu.GTP.glyT-tRNA + 5 EF-Tu.GTP.glyU-tRNA + 5 EF-Tu.GTP.hisR-tRNA + 45 EF-Tu.GTP.ile1-tRNA + 15 EF-Tu.GTP.ile2-tRNA + 45 EF-Tu.GTP.leu1-tRNA + 15 EF-Tu.GTP.leu2-tRNA + 10 EF-Tu.GTP.leuU-tRNA + 20 EF-Tu.GTP.leuZ-tRNA + 35 EF-Tu.GTP.lys1-tRNA + 15 EF-Tu.GTP.met1-tRNA + 35 EF-Tu.GTP.phe1-tRNA + 20 EF-Tu.GTP.pro1-tRNA + 10 EF-Tu.GTP.pro2-tRNA + 5 EF-Tu.GTP.proL-tRNA + 5 EF-Tu.GTP.proM-tRNA + 15 EF-Tu.GTP.ser1-tRNA + 15 EF-Tu.GTP.ser3-tRNA + 10 EF-Tu.GTP.serT-tRNA + 30 EF-Tu.GTP.serV-tRNA + 5 EF-Tu.GTP.thr1-tRNA + 5 EF-Tu.GTP.thr2-tRNA + 10 EF-Tu.GTP.thr3-tRNA + 10 EF-Tu.GTP.thrU-tRNA + 5 EF-Tu.GTP.trpT-tRNA + 35 EF-Tu.GTP.tyr1-tRNA + 50 EF-Tu.GTP.val1-tRNA + 10 EF-Tu.GTP.val2-tRNA + 30 EF-Tu.GTP.val3-tRNA + 4750 mg2 + rib_ini_b2573_5 -> rib_70_elo1_b2573_5_cplx. tl_elo_b2573_5_rib1, no gene assigned.
- 945 H2O + rib_70_elo1_b2573_5_cplx -> 945 EF-G.GDP + 945 EF-Tu.GDP + 65 ala1_tRNA + 20 ala2_tRNA + 50 arg1_tRNA + 5 argU_tRNA + 10 argW_tRNA + 20 argX_tRNA + 35 asn1_tRNA + 60 asp1_tRNA + 5 cysT_tRNA + 5 fmet_tRNA + 35 gln1_tRNA + 10 gln2_tRNA + 80 glu1_tRNA + 25 gly1_tRNA + 10 glyT_tRNA + 5 glyU_tRNA + 1890 H+ + 5 hisR_tRNA + 45 ile1_tRNA + 15 ile2_tRNA + 45 leu1_tRNA + 15 leu2_tRNA + 10 leuU_tRNA + 20 leuZ_tRNA + 35 lys1_tRNA + 15 met1_tRNA + 4750 mg2 + 35 phe1_tRNA + 1890 Phosphate + 20 pro1_tRNA + 10 pro2_tRNA + 5 proL_tRNA + 5 proM_tRNA + rib_70_elo2_b2573_5_cplx + 15 ser1_tRNA + 15 ser3_tRNA + 10 serT_tRNA + 30 serV_tRNA + 5 thr1_tRNA + 5 thr2_tRNA + 10 thr3_tRNA + 10 thrU_tRNA + 5 trpT_tRNA + 35 tyr1_tRNA + 50 val1_tRNA + 10 val2_tRNA + 30 val3_tRNA. tl_elo_b2573_5_rib2, no gene assigned.
- 8085 EF-G.GTP + 405 EF-Tu.GTP.ala1-tRNA + 300 EF-Tu.GTP.ala2-tRNA + 480 EF-Tu.GTP.arg1-tRNA + 45 EF-Tu.GTP.argU-tRNA + 90 EF-Tu.GTP.argX-tRNA + 315 EF-Tu.GTP.asn1-tRNA + 495 EF-Tu.GTP.asp1-tRNA + 135 EF-Tu.GTP.cysT-tRNA + 150 EF-Tu.GTP.gln1-tRNA + 75 EF-Tu.GTP.gln2-tRNA + 540 EF-Tu.GTP.glu1-tRNA + 495 EF-Tu.GTP.gly1-tRNA + 30 EF-Tu.GTP.glyT-tRNA + 90 EF-Tu.GTP.glyU-tRNA + 390 EF-Tu.GTP.hisR-tRNA + 435 EF-Tu.GTP.ile1-tRNA + 45 EF-Tu.GTP.ile2-tRNA + 360 EF-Tu.GTP.leu1-tRNA + 120 EF-Tu.GTP.leu2-tRNA + 180 EF-Tu.GTP.leuU-tRNA + 75 EF-Tu.GTP.leuW-tRNA + 45 EF-Tu.GTP.leuZ-tRNA + 180 EF-Tu.GTP.lys1-tRNA + 180 EF-Tu.GTP.met1-tRNA + 225 EF-Tu.GTP.phe1-tRNA + 210 EF-Tu.GTP.pro1-tRNA + 75 EF-Tu.GTP.pro2-tRNA + 45 EF-Tu.GTP.proL-tRNA + 15 EF-Tu.GTP.proM-tRNA + 45 EF-Tu.GTP.ser1-tRNA + 45 EF-Tu.GTP.ser2-tRNA + 75 EF-Tu.GTP.ser3-tRNA + 75 EF-Tu.GTP.serT-tRNA + 195 EF-Tu.GTP.serV-tRNA + 210 EF-Tu.GTP.thr1-tRNA + 30 EF-Tu.GTP.thr2-tRNA + 135 EF-Tu.GTP.thr3-tRNA + 75 EF-Tu.GTP.thrU-tRNA + 120 EF-Tu.GTP.trpT-tRNA + 255 EF-Tu.GTP.tyr1-tRNA + 315 EF-Tu.GTP.val1-tRNA + 90 EF-Tu.GTP.val2-tRNA + 195 EF-Tu.GTP.val3-tRNA + 40425 mg2 + rib_ini_b2574_15 -> rib_70_elo1_b2574_15_cplx. tl_elo_b2574_15_rib1, no gene assigned.
- 8070 H2O + rib_70_elo1_b2574_15_cplx -> 8070 EF-G.GDP + 8070 EF-Tu.GDP + 405 ala1_tRNA + 300 ala2_tRNA + 480 arg1_tRNA + 30 argU_tRNA + 90 argX_tRNA + 315 asn1_tRNA + 495 asp1_tRNA + 135 cysT_tRNA + 15 fmet_tRNA + 150 gln1_tRNA + 75 gln2_tRNA + 540 glu1_tRNA + 495 gly1_tRNA + 30 glyT_tRNA + 90 glyU_tRNA + 16140 H+ + 390 hisR_tRNA + 435 ile1_tRNA + 45 ile2_tRNA + 360 leu1_tRNA + 120 leu2_tRNA + 180 leuU_tRNA + 75 leuW_tRNA + 45 leuZ_tRNA + 180 lys1_tRNA + 180 met1_tRNA + 40425 mg2 + 225 phe1_tRNA + 16140 Phosphate + 210 pro1_tRNA + 75 pro2_tRNA + 45 proL_tRNA + 15 proM_tRNA + rib_70_elo2_b2574_15_cplx + 45 ser1_tRNA + 45 ser2_tRNA + 75 ser3_tRNA + 75 serT_tRNA + 195 serV_tRNA + 210 thr1_tRNA + 30 thr2_tRNA + 135 thr3_tRNA + 75 thrU_tRNA + 120 trpT_tRNA + 255 tyr1_tRNA + 315 val1_tRNA + 90 val2_tRNA + 195 val3_tRNA. tl_elo_b2574_15_rib2, no gene assigned.
- 539 EF-G.GTP + 27 EF-Tu.GTP.ala1-tRNA + 20 EF-Tu.GTP.ala2-tRNA + 32 EF-Tu.GTP.arg1-tRNA + 3 EF-Tu.GTP.argU-tRNA + 6 EF-Tu.GTP.argX-tRNA + 21 EF-Tu.GTP.asn1-tRNA + 33 EF-Tu.GTP.asp1-tRNA + 9 EF-Tu.GTP.cysT-tRNA + 10 EF-Tu.GTP.gln1-tRNA + 5 EF-Tu.GTP.gln2-tRNA + 36 EF-Tu.GTP.glu1-tRNA + 33 EF-Tu.GTP.gly1-tRNA + 2 EF-Tu.GTP.glyT-tRNA + 6 EF-Tu.GTP.glyU-tRNA + 26 EF-Tu.GTP.hisR-tRNA + 29 EF-Tu.GTP.ile1-tRNA + 3 EF-Tu.GTP.ile2-tRNA + 24 EF-Tu.GTP.leu1-tRNA + 8 EF-Tu.GTP.leu2-tRNA + 12 EF-Tu.GTP.leuU-tRNA + 5 EF-Tu.GTP.leuW-tRNA + 3 EF-Tu.GTP.leuZ-tRNA + 12 EF-Tu.GTP.lys1-tRNA + 12 EF-Tu.GTP.met1-tRNA + 15 EF-Tu.GTP.phe1-tRNA + 14 EF-Tu.GTP.pro1-tRNA + 5 EF-Tu.GTP.pro2-tRNA + 3 EF-Tu.GTP.proL-tRNA + EF-Tu.GTP.proM-tRNA + 3 EF-Tu.GTP.ser1-tRNA + 3 EF-Tu.GTP.ser2-tRNA + 5 EF-Tu.GTP.ser3-tRNA + 5 EF-Tu.GTP.serT-tRNA + 13 EF-Tu.GTP.serV-tRNA + 14 EF-Tu.GTP.thr1-tRNA + 2 EF-Tu.GTP.thr2-tRNA + 9 EF-Tu.GTP.thr3-tRNA + 5 EF-Tu.GTP.thrU-tRNA + 8 EF-Tu.GTP.trpT-tRNA + 17 EF-Tu.GTP.tyr1-tRNA + 21 EF-Tu.GTP.val1-tRNA + 6 EF-Tu.GTP.val2-tRNA + 13 EF-Tu.GTP.val3-tRNA + 2695 mg2 + rib_ini_b2574_1 -> rib_70_elo1_b2574_1_cplx. tl_elo_b2574_1_rib1, no gene assigned.
- 538 H2O + rib_70_elo1_b2574_1_cplx -> 538 EF-G.GDP + 538 EF-Tu.GDP + 27 ala1_tRNA + 20 ala2_tRNA + 32 arg1_tRNA + 2 argU_tRNA + 6 argX_tRNA + 21 asn1_tRNA + 33 asp1_tRNA + 9 cysT_tRNA + fmet_tRNA + 10 gln1_tRNA + 5 gln2_tRNA + 36 glu1_tRNA + 33 gly1_tRNA + 2 glyT_tRNA + 6 glyU_tRNA + 1076 H+ + 26 hisR_tRNA + 29 ile1_tRNA + 3 ile2_tRNA + 24 leu1_tRNA + 8 leu2_tRNA + 12 leuU_tRNA + 5 leuW_tRNA + 3 leuZ_tRNA + 12 lys1_tRNA + 12 met1_tRNA + 2695 mg2 + 15 phe1_tRNA + 1076 Phosphate + 14 pro1_tRNA + 5 pro2_tRNA + 3 proL_tRNA + proM_tRNA + rib_70_elo2_b2574_1_cplx + 3 ser1_tRNA + 3 ser2_tRNA + 5 ser3_tRNA + 5 serT_tRNA + 13 serV_tRNA + 14 thr1_tRNA + 2 thr2_tRNA + 9 thr3_tRNA + 5 thrU_tRNA + 8 trpT_tRNA + 17 tyr1_tRNA + 21 val1_tRNA + 6 val2_tRNA + 13 val3_tRNA. tl_elo_b2574_1_rib2, no gene assigned.
- 16709 EF-G.GTP + 837 EF-Tu.GTP.ala1-tRNA + 620 EF-Tu.GTP.ala2-tRNA + 992 EF-Tu.GTP.arg1-tRNA + 93 EF-Tu.GTP.argU-tRNA + 186 EF-Tu.GTP.argX-tRNA + 651 EF-Tu.GTP.asn1-tRNA + 1023 EF-Tu.GTP.asp1-tRNA + 279 EF-Tu.GTP.cysT-tRNA + 310 EF-Tu.GTP.gln1-tRNA + 155 EF-Tu.GTP.gln2-tRNA + 1116 EF-Tu.GTP.glu1-tRNA + 1023 EF-Tu.GTP.gly1-tRNA + 62 EF-Tu.GTP.glyT-tRNA + 186 EF-Tu.GTP.glyU-tRNA + 806 EF-Tu.GTP.hisR-tRNA + 899 EF-Tu.GTP.ile1-tRNA + 93 EF-Tu.GTP.ile2-tRNA + 744 EF-Tu.GTP.leu1-tRNA + 248 EF-Tu.GTP.leu2-tRNA + 372 EF-Tu.GTP.leuU-tRNA + 155 EF-Tu.GTP.leuW-tRNA + 93 EF-Tu.GTP.leuZ-tRNA + 372 EF-Tu.GTP.lys1-tRNA + 372 EF-Tu.GTP.met1-tRNA + 465 EF-Tu.GTP.phe1-tRNA + 434 EF-Tu.GTP.pro1-tRNA + 155 EF-Tu.GTP.pro2-tRNA + 93 EF-Tu.GTP.proL-tRNA + 31 EF-Tu.GTP.proM-tRNA + 93 EF-Tu.GTP.ser1-tRNA + 93 EF-Tu.GTP.ser2-tRNA + 155 EF-Tu.GTP.ser3-tRNA + 155 EF-Tu.GTP.serT-tRNA + 403 EF-Tu.GTP.serV-tRNA + 434 EF-Tu.GTP.thr1-tRNA + 62 EF-Tu.GTP.thr2-tRNA + 279 EF-Tu.GTP.thr3-tRNA + 155 EF-Tu.GTP.thrU-tRNA + 248 EF-Tu.GTP.trpT-tRNA + 527 EF-Tu.GTP.tyr1-tRNA + 651 EF-Tu.GTP.val1-tRNA + 186 EF-Tu.GTP.val2-tRNA + 403 EF-Tu.GTP.val3-tRNA + 83545 mg2 + rib_ini_b2574_31 -> rib_70_elo1_b2574_31_cplx. tl_elo_b2574_31_rib1, no gene assigned.
- 16678 H2O + rib_70_elo1_b2574_31_cplx -> 16678 EF-G.GDP + 16678 EF-Tu.GDP + 837 ala1_tRNA + 620 ala2_tRNA + 992 arg1_tRNA + 62 argU_tRNA + 186 argX_tRNA + 651 asn1_tRNA + 1023 asp1_tRNA + 279 cysT_tRNA + 31 fmet_tRNA + 310 gln1_tRNA + 155 gln2_tRNA + 1116 glu1_tRNA + 1023 gly1_tRNA + 62 glyT_tRNA + 186 glyU_tRNA + 33356 H+ + 806 hisR_tRNA + 899 ile1_tRNA + 93 ile2_tRNA + 744 leu1_tRNA + 248 leu2_tRNA + 372 leuU_tRNA + 155 leuW_tRNA + 93 leuZ_tRNA + 372 lys1_tRNA + 372 met1_tRNA + 83545 mg2 + 465 phe1_tRNA + 33356 Phosphate + 434 pro1_tRNA + 155 pro2_tRNA + 93 proL_tRNA + 31 proM_tRNA + rib_70_elo2_b2574_31_cplx + 93 ser1_tRNA + 93 ser2_tRNA + 155 ser3_tRNA + 155 serT_tRNA + 403 serV_tRNA + 434 thr1_tRNA + 62 thr2_tRNA + 279 thr3_tRNA + 155 thrU_tRNA + 248 trpT_tRNA + 527 tyr1_tRNA + 651 val1_tRNA + 186 val2_tRNA + 403 val3_tRNA. tl_elo_b2574_31_rib2, no gene assigned.
- 2134 EF-G.GTP + 220 EF-Tu.GTP.ala1-tRNA + 44 EF-Tu.GTP.ala2-tRNA + 66 EF-Tu.GTP.arg1-tRNA + 55 EF-Tu.GTP.asn1-tRNA + 22 EF-Tu.GTP.asp1-tRNA + 33 EF-Tu.GTP.cysT-tRNA + 66 EF-Tu.GTP.gln1-tRNA + 22 EF-Tu.GTP.gln2-tRNA + 11 EF-Tu.GTP.glu1-tRNA + 55 EF-Tu.GTP.gly1-tRNA + 44 EF-Tu.GTP.glyT-tRNA + 44 EF-Tu.GTP.glyU-tRNA + 33 EF-Tu.GTP.hisR-tRNA + 143 EF-Tu.GTP.ile1-tRNA + 143 EF-Tu.GTP.leu1-tRNA + 77 EF-Tu.GTP.leu2-tRNA + 66 EF-Tu.GTP.leuU-tRNA + 44 EF-Tu.GTP.leuZ-tRNA + 44 EF-Tu.GTP.lys1-tRNA + 44 EF-Tu.GTP.met1-tRNA + 132 EF-Tu.GTP.phe1-tRNA + 44 EF-Tu.GTP.pro1-tRNA + 33 EF-Tu.GTP.proM-tRNA + 11 EF-Tu.GTP.ser2-tRNA + 22 EF-Tu.GTP.ser3-tRNA + 22 EF-Tu.GTP.serT-tRNA + 110 EF-Tu.GTP.serV-tRNA + 55 EF-Tu.GTP.thr1-tRNA + 11 EF-Tu.GTP.thr2-tRNA + 55 EF-Tu.GTP.thr3-tRNA + 33 EF-Tu.GTP.thrU-tRNA + 77 EF-Tu.GTP.trpT-tRNA + 66 EF-Tu.GTP.tyr1-tRNA + 99 EF-Tu.GTP.val1-tRNA + 44 EF-Tu.GTP.val2-tRNA + 44 EF-Tu.GTP.val3-tRNA + 10670 mg2 + rib_ini_b2578_11 -> rib_70_elo1_b2578_11_cplx. tl_elo_b2578_11_rib1, no gene assigned.
- 2123 H2O + rib_70_elo1_b2578_11_cplx -> 2123 EF-G.GDP + 2123 EF-Tu.GDP + 220 ala1_tRNA + 44 ala2_tRNA + 66 arg1_tRNA + 55 asn1_tRNA + 22 asp1_tRNA + 33 cysT_tRNA + 11 fmet_tRNA + 66 gln1_tRNA + 22 gln2_tRNA + 11 glu1_tRNA + 55 gly1_tRNA + 44 glyT_tRNA + 44 glyU_tRNA + 4246 H+ + 33 hisR_tRNA + 143 ile1_tRNA + 143 leu1_tRNA + 77 leu2_tRNA + 66 leuU_tRNA + 44 leuZ_tRNA + 44 lys1_tRNA + 44 met1_tRNA + 10670 mg2 + 132 phe1_tRNA + 4246 Phosphate + 44 pro1_tRNA + 33 proM_tRNA + rib_70_elo2_b2578_11_cplx + 11 ser2_tRNA + 22 ser3_tRNA + 22 serT_tRNA + 110 serV_tRNA + 55 thr1_tRNA + 11 thr2_tRNA + 55 thr3_tRNA + 33 thrU_tRNA + 77 trpT_tRNA + 55 tyr1_tRNA + 99 val1_tRNA + 44 val2_tRNA + 44 val3_tRNA. tl_elo_b2578_11_rib2, no gene assigned.
- 194 EF-G.GTP + 20 EF-Tu.GTP.ala1-tRNA + 4 EF-Tu.GTP.ala2-tRNA + 6 EF-Tu.GTP.arg1-tRNA + 5 EF-Tu.GTP.asn1-tRNA + 2 EF-Tu.GTP.asp1-tRNA + 3 EF-Tu.GTP.cysT-tRNA + 6 EF-Tu.GTP.gln1-tRNA + 2 EF-Tu.GTP.gln2-tRNA + EF-Tu.GTP.glu1-tRNA + 5 EF-Tu.GTP.gly1-tRNA + 4 EF-Tu.GTP.glyT-tRNA + 4 EF-Tu.GTP.glyU-tRNA + 3 EF-Tu.GTP.hisR-tRNA + 13 EF-Tu.GTP.ile1-tRNA + 13 EF-Tu.GTP.leu1-tRNA + 7 EF-Tu.GTP.leu2-tRNA + 6 EF-Tu.GTP.leuU-tRNA + 4 EF-Tu.GTP.leuZ-tRNA + 4 EF-Tu.GTP.lys1-tRNA + 4 EF-Tu.GTP.met1-tRNA + 12 EF-Tu.GTP.phe1-tRNA + 4 EF-Tu.GTP.pro1-tRNA + 3 EF-Tu.GTP.proM-tRNA + EF-Tu.GTP.ser2-tRNA + 2 EF-Tu.GTP.ser3-tRNA + 2 EF-Tu.GTP.serT-tRNA + 10 EF-Tu.GTP.serV-tRNA + 5 EF-Tu.GTP.thr1-tRNA + EF-Tu.GTP.thr2-tRNA + 5 EF-Tu.GTP.thr3-tRNA + 3 EF-Tu.GTP.thrU-tRNA + 7 EF-Tu.GTP.trpT-tRNA + 6 EF-Tu.GTP.tyr1-tRNA + 9 EF-Tu.GTP.val1-tRNA + 4 EF-Tu.GTP.val2-tRNA + 4 EF-Tu.GTP.val3-tRNA + 970 mg2 + rib_ini_b2578_1 -> rib_70_elo1_b2578_1_cplx. tl_elo_b2578_1_rib1, no gene assigned.
- 193 H2O + rib_70_elo1_b2578_1_cplx -> 193 EF-G.GDP + 193 EF-Tu.GDP + 20 ala1_tRNA + 4 ala2_tRNA + 6 arg1_tRNA + 5 asn1_tRNA + 2 asp1_tRNA + 3 cysT_tRNA + fmet_tRNA + 6 gln1_tRNA + 2 gln2_tRNA + glu1_tRNA + 5 gly1_tRNA + 4 glyT_tRNA + 4 glyU_tRNA + 386 H+ + 3 hisR_tRNA + 13 ile1_tRNA + 13 leu1_tRNA + 7 leu2_tRNA + 6 leuU_tRNA + 4 leuZ_tRNA + 4 lys1_tRNA + 4 met1_tRNA + 970 mg2 + 12 phe1_tRNA + 386 Phosphate + 4 pro1_tRNA + 3 proM_tRNA + rib_70_elo2_b2578_1_cplx + ser2_tRNA + 2 ser3_tRNA + 2 serT_tRNA + 10 serV_tRNA + 5 thr1_tRNA + thr2_tRNA + 5 thr3_tRNA + 3 thrU_tRNA + 7 trpT_tRNA + 5 tyr1_tRNA + 9 val1_tRNA + 4 val2_tRNA + 4 val3_tRNA. tl_elo_b2578_1_rib2, no gene assigned.